Cardiolipin Biosynthesis CL(18:2(9Z,12Z)/14:0/16:0/18:1(9Z)) (SMP0216644)

Organism: Homo sapiens
Category: Metabolic

Summary
Cardiolipin (CL) is an important component of the inner mitochondrial membrane where it constitutes about 20% of the total lipid composition. It is essential for the optimal function of numerous enzymes that are involved in mitochondrial energy metabolism (Wikipedia). Cardiolipin biosynthesis occurs mainly in the mitochondria, but there also exists an alternative synthesis route for CDP-diacylglycerol that takes place in the endoplasmic reticulum. This second route may supplement this pathway. All membrane-localized enzymes are coloured dark green in the image. First, dihydroxyacetone phosphate (or glycerone phosphate) from glycolysis is used by the cytosolic enzyme glycerol-3-phosphate dehydrogenase [NAD(+)] to synthesize sn-glycerol 3-phosphate. Second, the mitochondrial outer membrane enzyme glycerol-3-phosphate acyltransferase esterifies an acyl-group to the sn-1 position of sn-glycerol 3-phosphate to form 1-acyl-sn-glycerol 3-phosphate (lysophosphatidic acid or LPA). Third, the enzyme 1-acyl-sn-glycerol-3-phosphate acyltransferase converts LPA into phosphatidic acid (PA or 1,2-diacyl-sn-glycerol 3-phosphate) by esterifying an acyl-group to the sn-2 position of the glycerol backbone. PA is then transferred to the inner mitochondrial membrane to continue cardiolipin synthesis. Fourth, magnesium-dependent phosphatidate cytidylyltransferase catalyzes the conversion of PA into CDP-diacylglycerol. Fifth, CDP-diacylglycerol--glycerol-3-phosphate 3-phosphatidyltransferase synthesizes phosphatidylglycerophosphate (PGP). Sixth, phosphatidylglycerophosphatase and protein-tyrosine phosphatase dephosphorylates PGP to form phosphatidylglycerol (PG). Last, cardiolipin synthase catalyzes the synthesis of cardiolipin by transferring a phosphatidyl group from a second CDP-diacylglycerol to PG. It requires a divalent metal cation cofactor.

References
PMID 16678169, PMID 21173190, PMID 22409430, PMID 16460752, PMID 24549054, PMID 7772607, PMID 14702039, PMID 17974005